AGORA2 Yersinia enterocolitica subsp palearctica Y11: Pyrimidine catabolism
Organism: Yersinia enterocolitica subsp palearctica Y11
18 reactions and 17 genes.

1. ATP:2-deoxy-5-hydroxymethylcytidine-5-diphosphate phosphotransferase (2DOHMC5DPT)
   2-Deoxy-5-hydroxymethylcytidine-5-diphosphate + ATP ⇌ 2-Deoxy-5-hydroxymethylcytidine-5-triphosphate + ADP  (cytosol)
   Genes: ndk

2. Cytosine Deaminase (CSND), EC 3.5.4.1
   cytosine + H2O + H+ → Ammonium + uracil  (cytosol)
   Genes: (Y11_RS15305 or WP_005159728.1) or dcd

3. Pyrimidine-Nucleoside Phosphorylase (Uracil) (PYNP2r), EC 2.4.2.2, 2.4.2.3
   phosphate + Uridine ⇌ alpha-D-Ribose 1-phosphate + uracil  (cytosol)
   Genes: udp or udp

4. dCTP aminohydrolase (dUMP-forming) (DCTPAH)
   dCTP + 2 H2O → dUMP + Ammonium + Diphosphate  (cytosol)
   Genes: cdd or cdd

5. 5-Nucleotidase (dUMP) (NTD1), EC 3.1.3.5, 3.1.3.89
   dUMP + H2O → Deoxyuridine + phosphate  (cytosol)
   Genes: (Y11_RS08710 or ushA) or surE

6. Dihydropyrimidinase (5, 6-Dihydrouracil) (DHPM1), EC 3.5.2.2
   5,6-dihydrouracil + H2O → N-carbamoyl-beta-alaninate + H+  (cytosol)
   Genes: ampC or blaA

7. DUTP Diphosphatase (DUTPDP), EC 3.6.1.-, 3.6.1.23, 3.6.1.9
   dUTP + H2O → dUMP + H+ + Diphosphate  (cytosol)
   Genes: (dut or dut) or (bacA or WP_005162886.1 or bacA)

8. 5-Methylcytosine aminohydrolase (MCSNAH1r), EC 3.5.4.1
   5-Methylcytosine + H2O + H+ → Ammonium + Thymine  (cytosol)
   Genes: (WP_005159728.1 or Y11_RS15305) or dcd

9. Thymidine Phosphorylase (TMDPP), EC 2.4.2.2, 2.4.2.4
   phosphate + Thymidine ⇌ 2-Deoxy-D-ribose 1-phosphate + Thymine  (cytosol)
   Genes: deoA or deoA

10. 5, 6-Dihydrothymine:NAD+ Oxidoreductase (r0330), EC 1.3.1.1
   H+ + NADH + Thymine → 5,6-dihydrothymine + NAD+  (cytosol)
   Genes: priC

11. Dihydropyrimidinase (Dihydrothymine) (DHPM2), EC 3.5.2.2
   5,6-dihydrothymine + H2O → 3-Ureidoisobutyrate + H+  (cytosol)
   Genes: blaA or ampC

12. 5-Nucleotidase (UMP) (NTD2), EC 3.1.3.5
   H2O + UMP → phosphate + Uridine  (cytosol)
   Genes: ushA or Y11_RS08710

13. 5-Nucleotidase (dCMP) (NTD3), EC 3.1.3.5, 3.1.3.89
   dCMP + H2O → Deoxycytidine + phosphate  (cytosol)
   Genes: Y11_RS08710 or ushA

14. Deoxycytidine Deaminase (DCYTD), EC 3.5.4.5
   Deoxycytidine + H2O + H+ → Deoxyuridine + Ammonium  (cytosol)
   Genes: (cdd or cdd) or folD

15. 5-Nucleotidase (CMP) (NTD4), EC 3.1.3.5, 3.1.3.91
   CMP + H2O → Cytidine + phosphate  (cytosol)
   Genes: ushA or Y11_RS08710

16. Cytidine Deaminase (CYTD), EC 3.5.4.5
   Cytidine + H2O + H+ → Ammonium + Uridine  (cytosol)
   Genes: (cdd or cdd) or folD

17. 5-Nucleotidase (dTMP) (NTD5), EC 3.1.3.35, 3.1.3.5, 3.1.3.89
   dTMP + H2O → phosphate + Thymidine  (cytosol)
   Genes: ushA or Y11_RS08710

18. 5, 6-Dihydrouracil:NAD+ Oxidoreductase (r0236), EC 1.3.1.1
   5,6-dihydrouracil + NAD+ → H+ + NADH + uracil  (cytosol)
   Genes: priC